One subsystem of GCA_001077535.2 (dienerlab/2026_strain_course), a genome-scale metabolic model of an organism or community that the file does not name: 48 reactions and 9 genes.

1. Succinyl-CoA:acetyl-CoA C-acyltransferase, EC 2.3.1.16, 2.3.1.9
   CoA + 3-Oxoadipyl-CoA -> Acetyl-CoA + Succinyl-CoA  (cytosol)
   Genes: CP011968_1_1028 or CP011968_1_2636
   KEGG R00829; MetaNetX MNXR94967

2. Acetyl-CoA:acetyl-CoA C-acetyltransferase, EC 2.3.1.16, 2.3.1.9
   2 Acetyl-CoA <-> CoA + Acetoacetyl-CoA  (cytosol)
   Genes: CP011968_1_1028 or CP011968_1_2636
   KEGG R00238; MetaNetX MNXR95194

3. (S)-3-Hydroxybutanoyl-CoA:NAD+ oxidoreductase, EC 1.1.1.35
   NAD + (S)-3-Hydroxybutyryl-CoA <-> H+ + NADH + Acetoacetyl-CoA  (cytosol)
   Genes: CP011968_1_1027
   KEGG R01975; MetaNetX MNXR100541

4. acetyl-CoA:propanoyl-CoA 2-C-acetyltransferase, EC 2.3.1.16, 2.3.1.9
   Acetyl-CoA + Propionyl-CoA <-> CoA + 2-Methylacetoacetyl-CoA  (cytosol)
   Genes: CP011968_1_1028 or CP011968_1_2636
   KEGG R00927; MetaNetX MNXR95195

5. butanoyl-CoA:acetyl-CoA C-butanoyltransferase, EC 2.3.1.16, 2.3.1.9
   Acetyl-CoA + Butyryl-CoA <-> CoA + 3-Oxohexanoyl-CoA  (cytosol)
   Genes: CP011968_1_1028 or CP011968_1_2636
   KEGG R01177; MetaNetX MNXR95196

6. (S)-Hydroxyhexanoyl-CoA:NAD+ oxidoreductase, EC 1.1.1.35
   NAD + (S)-Hydroxyhexanoyl-CoA <-> H+ + NADH + 3-Oxohexanoyl-CoA  (cytosol)
   Genes: CP011968_1_1027
   KEGG R04748; MetaNetX MNXR100543

7. Octanoyl-CoA:acetyl-CoA C-acyltransferase, EC 2.3.1.16, 2.3.1.9
   Acetyl-CoA + Octanoyl-CoA <-> CoA + 3-Oxodecanoyl-CoA  (cytosol)
   Genes: CP011968_1_1028 or CP011968_1_2636
   KEGG R03778; MetaNetX MNXR95198

8. (S)-Hydroxydecanoyl-CoA:NAD+ oxidoreductase, EC 1.1.1.35
   NAD + (S)-Hydroxydecanoyl-CoA <-> H+ + NADH + 3-Oxodecanoyl-CoA  (cytosol)
   Genes: CP011968_1_1027
   KEGG R04743; MetaNetX MNXR100545

9. myristoyl-CoA:acetylCoA C-myristoyltransferase, EC 2.3.1.16, 2.3.1.9
   Acetyl-CoA + Myristoyl-CoA <-> CoA + 3-Oxopalmitoyl-CoA  (cytosol)
   Genes: CP011968_1_1028 or CP011968_1_2636
   KEGG R03991; MetaNetX MNXR95203

10. (S)-3-Hydroxyhexadecanoyl-CoA:NAD+ oxidoreductase, EC 1.1.1.35
   NAD + (S)-3-Hydroxyhexadecanoyl-CoA <-> H+ + NADH + 3-Oxopalmitoyl-CoA  (cytosol)
   Genes: CP011968_1_1027
   KEGG R04737; MetaNetX MNXR100548

11. Decanoyl-CoA:acetyl-CoA C-acyltransferase, EC 2.3.1.16, 2.3.1.9
   Acetyl-CoA + Decanoyl-CoA <-> CoA + 3-Oxododecanoyl-CoA  (cytosol)
   Genes: CP011968_1_1028 or CP011968_1_2636
   KEGG R04742; MetaNetX MNXR95200

12. (S)-3-Hydroxydodecanoyl-CoA:NAD+ oxidoreductase, EC 1.1.1.35
   NAD + (S)-3-Hydroxydodecanoyl-CoA <-> H+ + NADH + 3-Oxododecanoyl-CoA  (cytosol)
   Genes: CP011968_1_1027
   KEGG R04741; MetaNetX MNXR100546

13. Hexanoyl-CoA:acetyl-CoA C-acyltransferase, EC 2.3.1.16, 2.3.1.9
   Acetyl-CoA + Hexanoyl-CoA <-> CoA + 3-Oxooctanoyl-CoA  (cytosol)
   Genes: CP011968_1_1028 or CP011968_1_2636
   KEGG R04747; MetaNetX MNXR109092

14. (S)-Hydroxyoctanoyl-CoA:NAD+ oxidoreductase, EC 1.1.1.35
   NAD + (S)-Hydroxyoctanoyl-CoA <-> H+ + NADH + 3-Oxooctanoyl-CoA  (cytosol)
   Genes: CP011968_1_1027
   KEGG R04745; MetaNetX MNXR100544

15. rxn03796, EC 2.3.1.16, 2.3.1.9
   CoA + Benzoyl acetyl-CoA <-> H+ + Acetyl-CoA + Benzoyl-CoA  (cytosol)
   Genes: CP011968_1_1028 or CP011968_1_2636
   KEGG R05506; MetaNetX MNXR109642

16. Acyl-CoA:acetyl-CoA C-acyltransferase, EC 2.3.1.16, 2.3.1.9
   Acetyl-CoA + Acyl-CoA <-> CoA + 3-Oxoacyl-CoA  (cytosol)
   Genes: CP011968_1_1028 or CP011968_1_2636
   KEGG R00391; MetaNetX MNXR100928

17. (3S)-3-Hydroxyacyl-CoA:NAD+ oxidoreductase, EC 1.1.1.35
   NAD + (S)-3-Hydroxyacyl-CoA <-> H+ + NADH + 3-Oxoacyl-CoA  (cytosol)
   Genes: CP011968_1_1027
   KEGG R01778; MetaNetX MNXR100551

18. Lauroyl-CoA:acetyl-CoA C-acyltransferase, EC 2.3.1.16, 2.3.1.9
   Acetyl-CoA + Lauroyl-CoA <-> CoA + 3-Oxotetradecanoyl-CoA  (cytosol)
   Genes: CP011968_1_1028 or CP011968_1_2636
   KEGG R03858; MetaNetX MNXR95201

19. (S)-3-Hydroxytetradecanoyl-CoA:NAD+ oxidoreductase, EC 1.1.1.35
   H+ + NADH + 3-Oxotetradecanoyl-CoA -> NAD + (S)-3-Hydroxytetradecanoyl-CoA  (cytosol)
   Genes: CP011968_1_1027
   KEGG R04739; MetaNetX MNXR100547

20. rxn07681, EC 2.3.1.16, 2.3.1.9
   Acetyl-CoA + OPC6-CoA <-> CoA + 3-Oxo-OPC8-CoA  (cytosol)
   Genes: CP011968_1_1028 or CP011968_1_2636
   KEGG R07891; MetaNetX MNXR111474

21. rxn07680, EC 1.1.1.35
   NAD + 3-Hydroxy-OPC8-CoA <-> H+ + NADH + 3-Oxo-OPC8-CoA  (cytosol)
   Genes: CP011968_1_1027
   KEGG R07890; MetaNetX MNXR111473

22. rxn07685, EC 2.3.1.16, 2.3.1.9
   Acetyl-CoA + OPC4-CoA <-> CoA + 3-Oxo-OPC6-CoA  (cytosol)
   Genes: CP011968_1_1028 or CP011968_1_2636
   KEGG R07895; MetaNetX MNXR111478

23. rxn07684, EC 1.1.1.35
   NAD + 3-Hydroxy-OPC6-CoA <-> H+ + NADH + 3-Oxo-OPC6-CoA  (cytosol)
   Genes: CP011968_1_1027
   KEGG R07894; MetaNetX MNXR111477

24. rxn07689, EC 2.3.1.16, 2.3.1.9
   Acetyl-CoA + (+)-7-Isojasmonic acid CoA <-> CoA + 3-Oxo-OPC4-CoA  (cytosol)
   Genes: CP011968_1_1028 or CP011968_1_2636
   KEGG R07899; MetaNetX MNXR111482

25. rxn07688, EC 1.1.1.35
   NAD + 3-Hydroxy-OPC4-CoA <-> H+ + NADH + 3-Oxo-OPC4-CoA  (cytosol)
   Genes: CP011968_1_1027
   KEGG R07898; MetaNetX MNXR111481

26. rxn07727, EC 2.3.1.16, 2.3.1.9
   Acetyl-CoA + (4Z,7Z,10Z,13Z,16Z,19Z)-Docosahexaenoyl-CoA <-> CoA + (6Z,9Z,12Z,15Z,18Z,21Z)-3-Oxotetracosahexa-6,9,12,15,18,21-enoyl-CoA  (cytosol)
   Genes: CP011968_1_1028 or CP011968_1_2636
   KEGG R07937; MetaNetX MNXR111520

27. rxn07743, EC 2.3.1.16, 2.3.1.9
   Acetyl-CoA + (4Z,7Z,10Z,13Z,16Z)-Docosapentaenoyl-CoA <-> CoA + (6Z,9Z,12Z,15Z,18Z)-3-Oxotetracosapenta-6,9,12,15,18-enoyl-CoA  (cytosol)
   Genes: CP011968_1_1028 or CP011968_1_2636
   KEGG R07953; MetaNetX MNXR111536

28. 7-methyl-3-oxo-6-octenoyl-CoA:acetyl-CoA C-acyltransferase, EC 2.3.1.16, 2.3.1.9
   CoA + 7-Methyl-3-oxo-6-octenoyl-CoA <-> Acetyl-CoA + 5-Methylhex-4-enoyl-CoA  (cytosol)
   Genes: CP011968_1_1028 or CP011968_1_2636
   KEGG R08091; MetaNetX MNXR111670

29. 3-methylcrotonyl-CoA:acetyl-CoA C-acyltransferase, EC 2.3.1.16, 2.3.1.9
   CoA + 5-Methyl-3-oxo-4-hexenoyl-CoA <-> H+ + Acetyl-CoA + Dimethylacryloyl-CoA  (cytosol)
   Genes: CP011968_1_1028 or CP011968_1_2636
   KEGG R08095; MetaNetX MNXR111674

30. butanal:NAD+ oxidoreductase (CoA-acylating), EC 1.2.1.57
   NAD + CoA + Butanal <-> H+ + NADH + Butyryl-CoA  (cytosol)
   Genes: CP011968_1_2867 or CP011968_1_447
   KEGG R01172; MetaNetX MNXR96320

31. butanal:NADP+ oxidoreductase (CoA-acylating), EC 1.2.1.57
   NADP + CoA + Butanal <-> H+ + NADPH + Butyryl-CoA  (cytosol)
   Genes: CP011968_1_2867 or CP011968_1_447
   KEGG R01173; MetaNetX MNXR106851

32. (S)-3-Hydroxybutanoyl-CoA hydro-lyase, EC 4.2.1.150
   (S)-3-Hydroxybutyryl-CoA <-> H2O + Crotonyl-CoA  (cytosol)
   Genes: CP011968_1_1026 or CP011968_1_848
   KEGG R03026; MetaNetX MNXR97883

33. Butanoyl-CoA:(acceptor) 2,3-oxidoreductase, EC 1.3.1.44
   H+ + NADH + Crotonyl-CoA -> NAD + Butyryl-CoA  (cytosol)
   KEGG R01171; MetaNetX MNXR95305

34. (3R)-3-Hydroxybutanoyl-CoA hydro-lyase, EC 4.2.1.150
   (R)-3-Hydroxybutanoyl-CoA <-> H2O + Crotonyl-CoA  (cytosol)
   Genes: CP011968_1_1026 or CP011968_1_848
   KEGG R03027; MetaNetX MNXR107898

35. rxn03874, EC 4.2.1.150
   H2O + H+ + Crotonyl-CoA <-> 3-Hydroxybutanoyl-CoA  (cytosol)
   Genes: CP011968_1_1026 or CP011968_1_848
   KEGG R05595; MetaNetX MNXR109706

36. rxn02527, EC 1.1.1.-
   H+ + NADH + Butanal <-> NAD + n-Butanol  (cytosol)
   Genes: CP011968_1_1844 or CP011968_1_2867 or CP011968_1_2907 or CP011968_1_447
   KEGG R03544; MetaNetX MNXR95728

37. 3alpha,7alpha,24-trihydroxy-5beta-cholestanoyl-CoA:NAD+ oxidoreductase, EC 1.1.1.35
   NAD + 3alpha,7alpha,24-Trihydroxy-5beta-cholestanoyl-CoA <-> H+ + NADH + 3alpha,7alpha-Dihydroxy-5beta-24-oxocholestanoyl-CoA  (cytosol)
   Genes: CP011968_1_1027
   KEGG R04810; MetaNetX MNXR109134

38. acetyl-CoA C-acyltransferase, putative / 3-ketoacyl-CoA thiolase, putative, EC 2.3.1.16, 2.3.1.9
   CoA + 3alpha,7alpha-Dihydroxy-5beta-24-oxocholestanoyl-CoA -> Propionyl-CoA + Chenodeoxyglycocholoyl-CoA  (cytosol)
   Genes: CP011968_1_1028 or CP011968_1_2636

39. 3alpha,7alpha,12alpha,24-tetrahydroxy-5beta-cholestanoyl-CoA:NAD+ oxidoreductase, EC 1.1.1.35
   NAD + 3alpha,7alpha,12alpha,24-Tetrahydroxy-5beta-cholestanoyl-CoA <-> H+ + NADH + 3alpha,7alpha,12alpha-Trihydroxy-5beta-24-oxocholestanoyl-CoA  (cytosol)
   Genes: CP011968_1_1027
   KEGG R04812; MetaNetX MNXR109136

40. 3alpha,7alpha,12alpha,24-tetrahydroxy-5beta-cholestanoyl-CoA:NAD+ oxidoreductase, EC 1.1.1.35
   NAD + (24R,25R)-3alpha,7alpha,12alpha,24-Tetrahydroxy-5beta-cholestan-26- oyl-CoA <-> H+ + NADH + 3alpha,7alpha,12alpha-Trihydroxy-5beta-24-oxocholestanoyl-CoA  (cytosol)
   Genes: CP011968_1_1027

41. (3S)-3-Hydroxyacyl-CoA:NAD+ oxidoreductase, EC 1.1.1.35
   NAD + (Hydroxymethylphenyl)succinyl-CoA <-> H+ + NADH + Benzoylsuccinyl-CoA  (cytosol)
   Genes: CP011968_1_1027
   KEGG R05575; MetaNetX MNXR109693

42. (S)-3-hydroxyacyl-CoA:NAD+ oxidoreductase, EC 1.1.1.157
   H+ + NADH + 3-Oxoadipyl-CoA -> NAD + (3S)-3-Hydroxyadipyl-CoA  (cytosol)
   Genes: CP011968_1_1027
   KEGG R06941; MetaNetX MNXR100555

43. 3-hydroxy-5-methylhex-4-enoyl-CoA:NAD+ oxidoreductase, EC 1.1.1.35
   NAD + 3-Hydroxy-5-methylhex-4-enoyl-CoA <-> H+ + NADH + 5-Methyl-3-oxo-4-hexenoyl-CoA  (cytosol)
   Genes: CP011968_1_1027
   KEGG R08094; MetaNetX MNXR111673

44. 3-hydroxyacyl-CoA dehydrogenase (3-oxooctadecanoyl-CoA), EC 1.1.1.35
   NAD + (S)-3-Hydroxyoctadecanoyl-CoA -> H+ + NADH + 3-Oxostearoyl-CoA  (cytosol)
   Genes: CP011968_1_1027

45. 3-ketoacyl-CoA thiolase, EC 2.3.1.16, 2.3.1.9
   CoA + 3-Oxostearoyl-CoA -> H+ + Acetyl-CoA + Palmitoyl-CoA  (cytosol)
   Genes: CP011968_1_1028 or CP011968_1_2636

46. trans-2-hexenoyl-CoA  reductase (NAD+), EC 1.3.1.44
   H+ + NADH + (2E)-Hexenoyl-CoA -> NAD + Hexanoyl-CoA  (cytosol)
   MetaNetX MNXR117632

47. 3-Hydroxy-2-methylpropanoate:NAD+ oxidoreductase, EC 1.1.1.35
   NAD + (2R)-3-hydroxy-2-methylpropanoate <-> H+ + NADH + (2S)-2-methyl-3-oxopropanoate  (cytosol)
   Genes: CP011968_1_1027

48. trans-2-enoyl-CoA reductase (NAD+), EC 1.3.1.44
   H+ + NADH + 4-methylpent-2-enoyl-CoA -> NAD + 4-methylpentanoyl-CoA  (cytosol)

Subsystem: pyruvate fermentation to butanol II (engineered)